UTP and CTP dephosphorylation II in Nostoc punctiforme
Subsystem of Nostoc-punctiforme (paromita98/RECONSTRUCTION-OF-GENOME-SCALE-METABOLIC-MODEL), a genome-scale metabolic model of Nostoc punctiforme. It holds 3 reactions and 15 genes.

1. ATP phosphohydrolase (protein-secreting) (rxn00062_c0), EC 7.1.2.2, 3.6.3.14
   H2O + ATP => Phosphate + H+ + ADP  (cytosol)
   Genes: NC_010628_1_6021004_6022416 or NC_010628_1_1018547_1017063 or NC_010628_1_1054038_1054808 or NC_010628_1_3393482_3395239 or NC_010628_1_5156627_5155875 or NC_010628_1_5157981_5157202 or NC_010628_1_5203487_5204953 or NC_010628_1_5897010_5896237 or NC_010628_1_5921356_5920196 or NC_010628_1_6645883_6647358 or NC_010628_1_6647780_6649246 or NC_010628_1_7094219_7092741 or NC_010628_1_7277148_7278608 or NC_010628_1_8145665_8144184

2. UTP:ammonia ligase(ADP-forming) (rxn00410_c0), EC 6.3.4.2
   NH3 + ATP + UTP => Phosphate + 2 H+ + ADP + CTP  (cytosol)
   Genes: NC_010628_1_7454206_7455792

3. UTP:L-glutamine amido-ligase (ADP-forming) (rxn00412_c0), EC 6.3.4.2
   H2O + ATP + L-Glutamine + UTP => Phosphate + 2 H+ + ADP + L-Glutamate + CTP  (cytosol)
   Genes: NC_010628_1_7454206_7455792